Cardiolipin Biosynthesis CL(12:0/16:0/i-19:0/24:0) (SMP0265228)

Organism: Mus musculus
Category: Metabolite Pathway / Metabolic

Description:
Cardiolipin (CL) is an important component of the inner mitochondrial membrane where it constitutes about 20% of the total lipid composition. It is essential for the optimal function of numerous enzymes that are involved in mitochondrial energy metabolism (Wikipedia). Cardiolipin biosynthesis occurs mainly in the mitochondria, but there also exists an alternative synthesis route for CDP-diacylglycerol that takes place in the endoplasmic reticulum. This second route may supplement this pathway. All membrane-localized enzymes are coloured dark green in the image. First, dihydroxyacetone phosphate (or glycerone phosphate) from glycolysis is used by the cytosolic enzyme glycerol-3-phosphate dehydrogenase [NAD(+)] to synthesize sn-glycerol 3-phosphate. Second, the mitochondrial outer membrane enzyme glycerol-3-phosphate acyltransferase esterifies an acyl-group to the sn-1 position of sn-glycerol 3-phosphate to form 1-acyl-sn-glycerol 3-phosphate (lysophosphatidic acid or LPA). Third, the enzyme 1-acyl-sn-glycerol-3-phosphate acyltransferase converts LPA into phosphatidic acid (PA or 1,2-diacyl-sn-glycerol 3-phosphate) by esterifying an acyl-group to the sn-2 position of the glycerol backbone. PA is then transferred to the inner mitochondrial membrane to continue cardiolipin synthesis. Fourth, magnesium-dependent phosphatidate cytidylyltransferase catalyzes the conversion of PA into CDP-diacylglycerol. Fifth, CDP-diacylglycerol--glycerol-3-phosphate 3-phosphatidyltransferase synthesizes phosphatidylglycerophosphate (PGP). Sixth, phosphatidylglycerophosphatase and protein-tyrosine phosphatase dephosphorylates PGP to form phosphatidylglycerol (PG). Last, cardiolipin synthase catalyzes the synthesis of cardiolipin by transferring a phosphatidyl group from a second CDP-diacylglycerol to PG. It requires a divalent metal cation cofactor.

References:
PMID 3027100, PMID 3755721, PMID 3015943, PMID 1721057, PMID 16682971, PMID 16141072